Organism: Providencia rustigianii DSM 4541
Category: Metabolite Pathway / Metabolic
Propagated by homology from SMP0001064

Reactions among these elements:
1. LysoPA(14:0/0:0) + Oleoyl-CoA => Coenzyme A + PA(14:0/18:1(9Z)); enzyme: 1-Acyl-sn-glycerol-3-phosphate acyltransferase
2. PA(14:0/18:1(9Z)) + Hydrogen Ion + Cytidine triphosphate => Pyrophosphate + CDP-DG(14:0/18:1(9Z)); enzyme: Phosphatidate cytidylyltransferase

Proteins:
Oxidoreductase; 1-acyl-sn-glycerol-3-phosphate acyltransferase; Phosphatidate cytidylyltransferase; Kinase; Phosphatidylserine decarboxylase proenzyme; CDP-diacylglycerol--glycerol-3-phosphate 3-phosphatidyltransferase; Phosphatidylglycerophosphatase A; Cardiolipin synthase A; Pyruvate dehydrogenase

Genes in the diagram:
PROVRUST_06157, PROVRUST_06052, cdsA, srkA, psd, pgsA, PROVRUST_04850, pgpA, clsA, PROVRUST_04551

Metabolites:
acyl-[acp] ; a holo-[acyl-carrier protein]; Carbon dioxide; CDP-DG(14:0/18:1(9Z)); CDP-DG(17:0cycw7/14:0); CL(14:0/18:1(9Z)/17:0cycw7/14:0); Coenzyme A; Cytidine monophosphate; Cytidine triphosphate; Dihydroxyacetone phosphate; diphosphate; Disulfide ; Ethanolamine; Glycerol; Glycerol 3-phosphate; Hydrogen Ion; L-Serine; LysoPA(14:0/0:0); NADP; NADPH; Oleoyl-CoA; PA(14:0/18:1(9Z)); PE(14:0/18:1(9Z)); PG(14:0/18:1(9Z)); PG(17:0cycw7/14:0); PGP(17:0cycw7/14:0); Phosphate; PS(14:0/18:1(9Z)); Pyridine; Pyrophosphate; Tetradecanoyl-CoA ; Water

Summary:
Phospholipids are membrane components in E. coli. The major phospholipids of E. coli are phosphatidylethanolamine, phosphatidylglycerol, and cardiolipin. All phospholipids contain sn-glycerol-3-phosphate esterified with fatty acids at the sn-1 and sn-2 positions. The reaction starts from a glycerone phosphate (dihydroxyacetone phosphate) produced in glycolysis. The glycerone phosphate is transformed into an sn-glycerol 3-phosphate (glycerol 3 phosphate) by NADPH-driven glycerol-3-phosphate dehydrogenase. sn-Glycerol 3-phosphate is transformed to a 1-acyl-sn-glycerol 3-phosphate (lysophosphatidic acid). This can be achieved by an sn-glycerol-3-phosphate acyltransferase that interacts either with a long-chain acyl-CoA or with an acyl-[acp]. The 1-acyl-sn-glycerol 3-phosphate is transformed into a 1,2-diacyl-sn-glycerol 3-phosphate (phosphatidic acid) through a 1-acylglycerol-3-phosphate O-acyltransferase. This compound is then converted into a CPD-diacylglycerol through a CTP phosphatidate cytididyltransferase. CPD-diacylglycerol can be transformed either into an L-1-phosphatidylserine or an L-1-phosphatidylglycerol-phosphate through a phosphatidylserine synthase or a phosphatidylglycerophosphate synthase, respectively. The L-1-phosphatidylserine transforms into L-1-phosphatidylethanolamine through a phosphatidylserine decarboxylase. On the other hand, L-1-phosphatidylglycerol-phosphate gets transformed into an L-1-phosphatidyl-glycerol through a phosphatidylglycerophosphatase. These 2 products combine to produce a cardiolipin and an ethanolamine. The L-1 phosphatidyl-glycerol can also interact with cardiolipin synthase resulting in a glycerol and a cardiolipin.

Pathway: Phospholipid Biosynthesis CL(14:0/18:1(9Z)/17:0cycw7/14:0) (SMP0633177)